Arginine biosynthesis in Saccharomyces cerevisiae S288C
Subsystem of ecYeastGEM_Std (SysBioChalmers/workshops), a genome-scale metabolic model of Saccharomyces cerevisiae S288C. It holds 34 reactions and 16 genes.

- ATP [mitochondrion] + N-acetyl-L-glutamate [mitochondrion] + 3.6075e-05 prot_Q01217 [cytoplasm] → ADP [mitochondrion] + N-acetyl-L-gamma-glutamyl phosphate [mitochondrion]. acetylglutamate kinase (No1), encoded by ARG56.
- H+ [mitochondrion] + N-acetyl-L-gamma-glutamyl phosphate [mitochondrion] + NADPH [mitochondrion] + 3.6075e-05 prot_Q01217 [cytoplasm] → 2-acetamido-5-oxopentanoate [mitochondrion] + NADP(+) [mitochondrion] + phosphate [mitochondrion]. N-acetyl-g-glutamyl-phosphate reductase (No1), encoded by ARG56.
- 2-acetamido-5-oxopentanoate [mitochondrion] + L-glutamate [mitochondrion] + 0.00017921 prot_P18544 [cytoplasm] → 2-oxoglutarate [mitochondrion] + N(2)-acetyl-L-ornithine [mitochondrion]. acteylornithine transaminase (No1), encoded by ARG8.
- 2-oxoglutarate [mitochondrion] + L-alanine [mitochondrion] + 4.5612e-05 prot_P52893 [cytoplasm] → L-glutamate [mitochondrion] + pyruvate [mitochondrion]. L-alanine transaminase (No1), encoded by ALT1.
- L-glutamate [mitochondrion] + oxaloacetate [mitochondrion] + 4.8393e-07 prot_Q01802 [cytoplasm] → 2-oxoglutarate [mitochondrion] + L-aspartate [mitochondrion]. aspartate transaminase (No1), encoded by AAT1.
- 2-oxoglutarate [mitochondrion] + erythro-4-hydroxy-L-glutamic acid [mitochondrion] + 8.6266e-07 prot_Q01802 [cytoplasm] → 4-hydroxy-2-oxoglutarate [mitochondrion] + L-glutamate [mitochondrion]. L-erythro-4-hydroxyglutamate:2-oxoglutarate aminotransferase (No1), encoded by AAT1.
- acetyl-CoA + L-glutamate → pmet_r_0761 in the mitochondrion. N-acteylglutamate synthase (arm), encoded by ARG2 or ARG7.
- pmet_r_0761 [mitochondrion] + 0.0012626 prot_P40360 [cytoplasm] → CoA [mitochondrion] + H+ [mitochondrion] + N-acetyl-L-glutamate [mitochondrion]. N-acteylglutamate synthase (No1), encoded by ARG2.
- CoA + H+ + N-acetyl-L-glutamate → pmet_r_0761_REV in the mitochondrion. N-acteylglutamate synthase (reversible) (arm), encoded by ARG2 or ARG7.
- 0.00035613 prot_P40360 [cytoplasm] + pmet_r_0761_REV [mitochondrion] → acetyl-CoA [mitochondrion] + L-glutamate [mitochondrion]. N-acteylglutamate synthase (reversible) (No1), encoded by ARG2.
- L-glutamate [mitochondrion] + N(2)-acetyl-L-ornithine [mitochondrion] + 1.58329e-05 prot_Q04728 [cytoplasm] → N-acetyl-L-glutamate [mitochondrion] + ornithine [mitochondrion]. ornithine transacetylase (No1), encoded by ARG7.
- L-glutamate [mitochondrion] + pyruvate [mitochondrion] + 3.215e-05 prot_P52893 [cytoplasm] → 2-oxoglutarate [mitochondrion] + L-alanine [mitochondrion]. L-alanine transaminase (reversible) (No1), encoded by ALT1.
- 1.3291e-05 prot_Q04728 [cytoplasm] + pmet_r_0761_REV [mitochondrion] → acetyl-CoA [mitochondrion] + L-glutamate [mitochondrion]. N-acteylglutamate synthase (reversible) (No2), encoded by ARG7.
- pmet_r_0761 [mitochondrion] + 0.0012626 prot_Q04728 [cytoplasm] → CoA [mitochondrion] + H+ [mitochondrion] + N-acetyl-L-glutamate [mitochondrion]. N-acteylglutamate synthase (No2), encoded by ARG7.
- 3 H+ + H2O + urea-1-carboxylic acid + 1.068e-05 prot_P32528 → 2 ammonium + 2 CO2 in the cytoplasm. allophanate hydrolase (No1), encoded by DUR12.
- H2O + L-arginine + 0.0010288 prot_P00812 → ornithine + urea in the cytoplasm. arginase (No1), encoded by CAR1.
- carbamoyl phosphate + ornithine + 3.3875e-06 prot_P05150 → H+ + L-citrulline + phosphate in the cytoplasm. ornithine carbamoyltransferase (No1), encoded by ARG3.
- ATP + L-aspartate + L-citrulline + 1.6101e-05 prot_P22768 → (N(omega)-L-arginino)succinic acid + AMP + diphosphate + H+ in the cytoplasm. argininosuccinate synthase (No1), encoded by ARG1.
- (N(omega)-L-arginino)succinic acid + 9.4805e-08 prot_P04076 → fumarate + L-arginine in the cytoplasm. argininosuccinate lyase (No1), encoded by ARG4.
- fumarate + L-arginine + 9.4805e-08 prot_P04076 → (N(omega)-L-arginino)succinic acid in the cytoplasm. argininosuccinate lyase (reversible) (No1), encoded by ARG4.
- (N(omega)-L-arginino)succinic acid + AMP + diphosphate + H+ + 1.6101e-05 prot_P22768 → ATP + L-aspartate + L-citrulline in the cytoplasm. argininosuccinate synthase (reversible) (No1), encoded by ARG1.
- 2-oxoglutarate + L-aspartate + 8.6266e-07 prot_P23542 → L-glutamate + oxaloacetate in the cytoplasm. aspartate transaminase (No1), encoded by AAT2.
- H2O + L-glutamate + NAD + 1.1574e-05 prot_P33327 → 2-oxoglutarate + ammonium + H+ + NADH in the cytoplasm. glutamate dehydrogenase (NAD) (No1), encoded by GDH2.
- 2-oxoglutarate + ammonium + H+ + NADPH → pmet_r_0471 in the cytoplasm. glutamate dehydrogenase (NADP) (arm), encoded by GDH3 or GDH1.
- pmet_r_0471 + 5.2087e-06 prot_P39708 → H2O + L-glutamate + NADP(+) in the cytoplasm. glutamate dehydrogenase (NADP) (No1), encoded by GDH3.
- ammonium + ATP + L-glutamate + 5.2709e-06 prot_P32288 → ADP + H+ + L-glutamine + phosphate in the cytoplasm. glutamine synthetase (No1), encoded by GLN1.
- L-glutamate + oxaloacetate + 4.8393e-07 prot_P23542 → 2-oxoglutarate + L-aspartate in the cytoplasm. aspartate transaminase (reversible) (No1), encoded by AAT2.
- 2-oxoglutarate + erythro-4-hydroxy-L-glutamic acid + 8.6266e-07 prot_P23542 → 4-hydroxy-2-oxoglutarate + L-glutamate in the cytoplasm. L-erythro-4-hydroxyglutamate:2-oxoglutarate aminotransferase (No1), encoded by AAT2.
- pmet_r_0471 + 5.2087e-06 prot_P07262 → H2O + L-glutamate + NADP(+) in the cytoplasm. glutamate dehydrogenase (NADP) (No2), encoded by GDH1.
- ATP + bicarbonate + urea + 1.3177e-06 prot_P32528 → ADP + H+ + phosphate + urea-1-carboxylic acid in the cytoplasm. urea carboxylase (No1), encoded by DUR12.
- 2-oxoglutarate [peroxisome] + L-aspartate [peroxisome] + 8.6266e-07 prot_P23542 [cytoplasm] → L-glutamate [peroxisome] + oxaloacetate [peroxisome]. aspartate transaminase (No1), encoded by AAT2.
- 3-(4-hydroxyphenyl)pyruvate [peroxisome] + L-glutamate [peroxisome] + 4.1459e-07 prot_P23542 [cytoplasm] → 2-oxoglutarate [peroxisome] + L-tyrosine [peroxisome]. tyrosine transaminase (No1), encoded by AAT2.
- 2-oxoglutarate [peroxisome] + erythro-4-hydroxy-L-glutamic acid [peroxisome] + 8.6266e-07 prot_P23542 [cytoplasm] → 4-hydroxy-2-oxoglutarate [peroxisome] + L-glutamate [peroxisome]. L-erythro-4-hydroxyglutamate:2-oxoglutarate aminotransferase (No1), encoded by AAT2.
- L-glutamate [peroxisome] + oxaloacetate [peroxisome] + 4.8393e-07 prot_P23542 [cytoplasm] → 2-oxoglutarate [peroxisome] + L-aspartate [peroxisome]. aspartate transaminase (reversible) (No1), encoded by AAT2.

Genes: ARG56, ARG8, DUR12, CAR1, ARG4, ARG1, AAT2, AAT1, GDH2, GDH3, GDH1, GLN1, ALT1, ARG2, ARG7, ARG3